Opt83332_1_SEED_model, Mycobacterium Tuberculosis H37Rv (wbryant/incognito): superpathway of chorismate metabolism
Organism: Mycobacterium tuberculosis H37Rv
3 reactions and 3 genes.
The model file names no subsystems; reactions are grouped by the subsystem or pathway that their identifiers have in BiGG, VMH, KEGG or MetaCyc, so a group may be only a fragment of its pathway.

reaction | equation | compartment | EC | gene rule | PMID
rxn00299: GTP 7,8-8,9-dihydrolase | H2O + GTP -> H+ + 7,8-Dihydroneopterin 3'-triphosphate + Formate | cytosol | 3.5.4.16 | folE | -
rxn08333: 1,4-dihydroxy-2-naphthoate octaprenyltransferase | H+ + 1-4-Dihydroxy-2-naphthoate + Farnesylfarnesylgeraniol -> CO2 + PPi + 2-Demethylmenaquinol 8 | cytosol | 2.5.1.74 | menA | -
rxn01093: ATP:2,3-dihydroxybenzoate adenylyltransferase | 2,3-Dihydroxybenzoate + H+ + ATP <-> (2,3-Dihydroxybenzoyl)adenylate + PPi | cytosol | 2.7.7.58 | mbtA | -